Valine, leucine and isoleucine biosynthesis in Staphylococcus aureus subsp. aureus NCTC 8325
Subsystem of 93061.132 (emmamglass/PATHGENN), a genome-scale metabolic model of Staphylococcus aureus subsp. aureus NCTC 8325. It holds 17 reactions and 11 genes.
The model file names no subsystems; reactions are grouped by the subsystem or pathway that their identifiers have in BiGG, VMH, KEGG or MetaCyc, so a group may be only a fragment of its pathway.
The model names genes by KEGG entries, such as sau:SA1864. These are probably homologs, not this organism's own genes.

1. (R)-2-Methylmalate Hydro-Lyase (rxn32196_c), EC 4.2.1.35
   D-Citramalate <-> H2O + Citraconate  (cytosol)
   Genes: sau:SA1864 or sac:SACOL2049

2. 2-methylmaleate hydratase (rxn33387_c)
   Citraconate + H2O <-> D-erythro-3-Methylmalate  (cytosol)
   Genes: sau:SA1864 or sac:SACOL2049

3. (2R,3S)-3-methylmalate:NAD+ oxidoreductase (rxn32091_c), EC 1.1.1.85
   NAD + D-erythro-3-Methylmalate -> NADH + CO2 + 2-Oxobutyrate  (cytosol)
   Genes: sao:SAOUHSC_02286

4. Acetolactate Synthase (rxn27667_c), EC 2.2.1.6
   Pyruvate + H+ + 2-Oxobutyrate <-> CO2 + 2-Aceto-2-hydroxybutanoate  (cytosol)
   Genes: sao:SAOUHSC_02468 or sau:SA1860 or sac:SACOL2043

5. (S)-2-Aceto-2-hydroxybutanoate:NADP+ oxidoreductase (isomerizing) (rxn32798_c), EC 1.1.1.86, 5.4.99.3
   2-Aceto-2-hydroxybutanoate <-> (R)-3-Hydroxy-3-methyl-2-oxopentanoate  (cytosol)
   Genes: sac:SACOL2045

6. (R)-2,3-Dihydroxy-3-methylpentanoate:NADP+ oxidoreductase (rxn31982_c), EC 1.1.1.86
   NADP + 2,3-Dihydroxy-3-methylvalerate <-> NADPH + H+ + (R)-3-Hydroxy-3-methyl-2-oxopentanoate  (cytosol)
   Genes: sac:SACOL2045

7. Isopropylmalate Isomerase (rxn33015_c), EC 4.2.1.33
   3-Isopropylmalate <-> H2O + 2-Isopropylmaleate  (cytosol)
   Genes: sau:SA1864 or sac:SACOL2049

8. Isopropylmalate Isomerase (rxn27543_c), EC 4.2.1.33
   2-Isopropylmalate <-> 2-Isopropylmaleate + H2O  (cytosol)
   Genes: sau:SA1864 or sac:SACOL2049

9. (2R,3S)-3-isopropylmalate:NAD+ oxidoreductase (rxn37956_c), EC 1.1.1.85
   NAD + 3-Isopropylmalate <-> 2-isopropyl-3-oxosuccinate + NADH + H+  (cytosol)
   Genes: sao:SAOUHSC_02286

10. (S)-2-acetolactate pyruvate-lyase (carboxylating) (rxn30334_c), EC 2.2.1.6, 4.1.3.18
   2 Pyruvate + H+ -> CO2 + (2S)-2-hydroxy-2-methyl-3-oxobutanoate  (cytosol)
   Genes: sao:SAOUHSC_02468 or sau:SA1860 or sac:SACOL2043

11. (R)-2,3-Dihydroxy-3-methylbutanoate:NADP+ oxidoreductase (isomerizing) (rxn35351_c), EC 1.1.1.86
   NADPH + H+ + (2S)-2-hydroxy-2-methyl-3-oxobutanoate <-> NADP + (2R)-2,3-dihydroxy-3-methylbutanoate  (cytosol)
   Genes: sac:SACOL2045

12. (R)-2,3-Dihydroxy-3-methylbutanoate hydro-lyase (rxn35527_c), EC 4.2.1.9
   (2R)-2,3-dihydroxy-3-methylbutanoate -> H2O + 3-Methyl-2-oxobutanoate  (cytosol)
   Genes: sau:SA1858

13. 2-Isopropylmalate Synthase (rxn30151_c), EC 2.3.3.13, 4.1.3.12
   H2O + Acetyl-CoA + 3-Methyl-2-oxobutanoate -> CoA + H+ + 2-Isopropylmalate  (cytosol)
   Genes: sac:SACOL2046 or sao:SAOUHSC_00914

14. Valine--Pyruvate Aminotransferase (rxn29946_c), EC 2.6.1.66
   Pyruvate + L-Valine <-> L-Alanine + 3-Methyl-2-oxobutanoate  (cytosol)
   Genes: bpsc:BBPC_0939

15. (S)-2-Acetolactate methylmutase (rxn32500_c), EC 1.1.1.86, 5.4.99.3
   (2S)-2-hydroxy-2-methyl-3-oxobutanoate <-> 2-Oxo-3-hydroxyisovalerate  (cytosol)
   Genes: sac:SACOL2045

16. (R)-2,3-Dihydroxy-3-methylbutanoate:NADP+ oxidoreductase (rxn31783_c), EC 1.1.1.86
   NADP + 2,3-Dihydroxy-isovalerate <-> NADPH + H+ + 2-Oxo-3-hydroxyisovalerate  (cytosol)
   Genes: sac:SACOL2045

17. Dihydroxy-Acid Dehydratase (rxn27818_c), EC 4.2.1.9
   2,3-Dihydroxy-3-methylvalerate -> H2O + 3MOP  (cytosol)
   Genes: sau:SA1858